One subsystem of KBase model GCF_000023605.1, a genome-scale metabolic model of Pectobacterium carotovorum subsp. carotovorum PC1: 59 reactions and 137 genes.
The model file names no subsystems; reactions are grouped by the subsystem or pathway that their identifiers have in BiGG, VMH, KEGG or MetaCyc, so a group may be only a fragment of its pathway.

1. D-xylose transport via ABC system
   H2O [cytosol] + ATP [cytosol] + Xylose [extracellular space] => ADP [cytosol] + Phosphate [cytosol] + H+ [cytosol] + Xylose [cytosol]
   Genes: PC1_RS20745 and PC1_RS20740 and PC1_RS20750

2. Cob(1)alamin transport via ABC system, EC 3.6.3.33
   H2O [cytosol] + ATP [cytosol] + Cbl [extracellular space] => ADP [cytosol] + Phosphate [cytosol] + H+ [cytosol] + Cbl [cytosol]
   Genes: PC1_RS00930 and PC1_RS15385 and PC1_RS12230 and PC1_RS12220

3. D-glucosamine transport via PEP:Pyr PTS
   Phosphoenolpyruvate [cytosol] + GLUM [extracellular space] <=> Pyruvate [cytosol] + D-Glucosamine phosphate [cytosol]
   Genes: PC1_RS03885

4. D-fructose transport via PEP:Pyr PTS
   Phosphoenolpyruvate [cytosol] + D-Fructose [extracellular space] <=> Pyruvate [cytosol] + D-fructose-1-phosphate [cytosol]
   Genes: PC1_RS01655 and PC1_RS03885 and PC1_RS08250 and PC1_RS08240 and PC1_RS01650

5. mannitol transport via PEP:Pyr PTS
   Phosphoenolpyruvate [cytosol] + D-Mannitol [extracellular space] <=> Pyruvate [cytosol] + D-mannitol-1-phosphate [cytosol]
   Genes: PC1_RS20805 and PC1_RS03885

6. maltose transport via PEP:Pyr PTS
   Phosphoenolpyruvate [cytosol] + Maltose [extracellular space] <=> Pyruvate [cytosol] + maltose-6-phosphate [cytosol]
   Genes: (PC1_RS12075 and PC1_RS14640 and PC1_RS01770 and PC1_RS09075) or PC1_RS03885

7. sucrose transport via PEP:Pyr PTS
   Phosphoenolpyruvate [cytosol] + Sucrose [extracellular space] <=> Pyruvate [cytosol] + 6-Phosphosucrose [cytosol]
   Genes: PC1_RS03885 and PC1_RS01765

8. Galactitol transport via PEP:Pyr PTS
   Phosphoenolpyruvate [cytosol] + Dulcose [extracellular space] <=> Pyruvate [cytosol] + Galactitol 1-phosphate [cytosol]
   Genes: PC1_RS03885

9. N-Acetyl-D-glucosamine transport via PEP:Pyr PTS
   Phosphoenolpyruvate [cytosol] + N-Acetyl-D-glucosamine [extracellular space] <=> Pyruvate [cytosol] + N-Acetyl-D-glucosamine 6-phosphate [cytosol]
   Genes: PC1_RS03885 and PC1_RS06030

10. arbutin transport via PEP:Pyr PTS
   Phosphoenolpyruvate [cytosol] + Ursin [extracellular space] <=> Pyruvate [cytosol] + Arbutin-6P [cytosol]
   Genes: PC1_RS12085 and PC1_RS06760 and PC1_RS03885 and PC1_RS02690 and PC1_RS20310 and PC1_RS03735

11. D-sorbitol transport via PEP:Pyr PTS
   Phosphoenolpyruvate [cytosol] + Sorbitol [extracellular space] <=> Pyruvate [cytosol] + Sorbitol 6-phosphate [cytosol]
   Genes: PC1_RS03885 and PC1_RS03755

12. D-mannose transport via PEP:Pyr PTS
   Phosphoenolpyruvate [cytosol] + D-Mannose [extracellular space] <=> Pyruvate [cytosol] + D-mannose-6-phosphate [cytosol]
   Genes: (PC1_RS09575 and PC1_RS19685) or (PC1_RS09580 and PC1_RS19690 and PC1_RS03885 and PC1_RS19705 and PC1_RS09585)

13. D-glucose transport via PEP:Pyr PTS
   D-Glucose [extracellular space] + Phosphoenolpyruvate [cytosol] <=> Pyruvate [cytosol] + D-glucose-6-phosphate [cytosol]
   Genes: (PC1_RS12360 and PC1_RS03880) or (PC1_RS12360 and PC1_RS03885 and PC1_RS03880)

14. trehalose transport via PEP:Pyr PTS
   Phosphoenolpyruvate [cytosol] + TRHL [extracellular space] <=> Pyruvate [cytosol] + Trehalose 6-phosphate [cytosol]
   Genes: PC1_RS03885 and PC1_RS13680

15. ATP phosphohydrolase (glycerol-3-phosphate-importing), EC 3.6.3.20, 7.6.2.j
   H2O [cytosol] + ATP [cytosol] + Glycerol-3-phosphate [extracellular space] => ADP [cytosol] + Phosphate [cytosol] + H+ [cytosol] + Glycerol-3-phosphate [cytosol]
   Genes: PC1_RS00625 or (PC1_RS09365 and PC1_RS00610) or PC1_RS00620 or PC1_RS00615

16. Na+/glutamate symport
   L-Glutamate [extracellular space] + Na+ [extracellular space] <=> L-Glutamate [cytosol] + Na+ [cytosol]
   Genes: PC1_RS06900 or PC1_RS11765

17. Succintate transport via proton symport (3 H)
   Succinate [extracellular space] + 3 H+ [extracellular space] <=> Succinate [cytosol] + 3 H+ [cytosol]
   Genes: PC1_RS02505 and PC1_RS07030

18. succinate transport via proton symport (2 H)
   Succinate [extracellular space] + 2 H+ [extracellular space] <=> Succinate [cytosol] + 2 H+ [cytosol]
   Genes: PC1_RS00410

19. nonpolar-amino-acid-transporting ATPase, EC 3.6.3.22
   H2O [cytosol] + ATP [cytosol] + L-Leucine [extracellular space] => ADP [cytosol] + Phosphate [cytosol] + H+ [cytosol] + L-Leucine [cytosol]
   Genes: PC1_RS00525 or PC1_RS00515 or PC1_RS00520 or PC1_RS00510 or PC1_RS00505

20. nonpolar-amino-acid-transporting ATPase, EC 3.6.3.22
   H2O [cytosol] + ATP [cytosol] + L-Methionine [extracellular space] => ADP [cytosol] + Phosphate [cytosol] + L-Methionine [cytosol] + H+ [cytosol]
   Genes: PC1_RS16680 and PC1_RS16675 and PC1_RS06860 and PC1_RS11015 and PC1_RS08385 and PC1_RS11025 and PC1_RS08395

21. ATP phosphohydrolase (polar-amino-acid-importing), EC 3.6.3.21
   H2O [cytosol] + ATP [cytosol] + L-Histidine [extracellular space] => ADP [cytosol] + Phosphate [cytosol] + H+ [cytosol] + L-Histidine [cytosol]
   Genes: (PC1_RS03545 and PC1_RS13845) or PC1_RS13840 or (PC1_RS19315 and PC1_RS13830) or PC1_RS13835

22. ethanesulfonate transport via ABC system
   H2O [cytosol] + ATP [cytosol] + ethanesulfonate [extracellular space] => ADP [cytosol] + Phosphate [cytosol] + H+ [cytosol] + ethanesulfonate [cytosol]
   Genes: PC1_RS00130 and PC1_RS18665 and PC1_RS00710 and PC1_RS00115 and PC1_RS00120 and PC1_RS00730 and PC1_RS07150 and PC1_RS07160 and PC1_RS07155 and PC1_RS00735

23. ATP phosphohydrolase (taurine-importing), EC 3.6.3.36, 3.A.1.17.-
   H2O [cytosol] + ATP [cytosol] + Taurine [extracellular space] => ADP [cytosol] + Phosphate [cytosol] + H+ [cytosol] + Taurine [cytosol]
   Genes: (PC1_RS00130 and PC1_RS00710 and PC1_RS00115 and PC1_RS00730 and PC1_RS00120 and PC1_RS07150 and PC1_RS07160 and PC1_RS18665 and PC1_RS07155 and PC1_RS00735) or PC1_RS06995 or PC1_RS07010

24. 2-dehydro-3-deoxy-D-gluconate transport via proton symport, reversible
   H+ [extracellular space] + 2-keto-3-deoxygluconate [extracellular space] <=> H+ [cytosol] + 2-keto-3-deoxygluconate [cytosol]
   Genes: PC1_RS19510 and PC1_RS03760

25. spermidine transport via ABC system, EC 3.6.3.31
   H2O [cytosol] + ATP [cytosol] + Spermidine [extracellular space] => ADP [cytosol] + Phosphate [cytosol] + H+ [cytosol] + Spermidine [cytosol]
   Genes: PC1_RS06735 and PC1_RS09265 and PC1_RS11065 and PC1_RS08455 and PC1_RS08460 and PC1_RS11070 and PC1_RS11100 and PC1_RS11075 and PC1_RS08450 and PC1_RS09270 and PC1_RS09260 and PC1_RS09255

26. Pantothenate sodium symporter
   PAN [extracellular space] + Na+ [extracellular space] <=> PAN [cytosol] + Na+ [cytosol]
   Genes: PC1_RS01235

27. D-methionine transport via ABC system, EC 7.4.2.j
   H2O [cytosol] + ATP [cytosol] + D-Methionine [extracellular space] => ADP [cytosol] + Phosphate [cytosol] + H+ [cytosol] + D-Methionine [cytosol]
   Genes: PC1_RS16680 and PC1_RS16675 and PC1_RS06860 and PC1_RS11015 and PC1_RS08385 and PC1_RS11025 and PC1_RS08395

28. L-asparate transport via proton symport (3 H)
   L-Aspartate [extracellular space] + 3 H+ [extracellular space] <=> L-Aspartate [cytosol] + 3 H+ [cytosol]
   Genes: PC1_RS02505 and PC1_RS07030

29. Aspartate transport via proton symport (2 H)
   L-Aspartate [extracellular space] + 2 H+ [extracellular space] <=> L-Aspartate [cytosol] + 2 H+ [cytosol]
   Genes: PC1_RS00410

30. putrescine transport via ABC system, EC 3.6.3.31
   H2O [cytosol] + ATP [cytosol] + Putrescine [extracellular space] => ADP [cytosol] + Phosphate [cytosol] + H+ [cytosol] + Putrescine [cytosol]
   Genes: PC1_RS06735 and PC1_RS09265 and PC1_RS11065 and PC1_RS08455 and PC1_RS08460 and PC1_RS11070 and PC1_RS11100 and PC1_RS11075 and PC1_RS08450 and PC1_RS09270 and PC1_RS09260 and PC1_RS09255

31. D-glucuronate transport via proton symport, reversible, EC 2.A.1.14.-
   H+ [extracellular space] + Glucuronate [extracellular space] <=> H+ [cytosol] + Glucuronate [cytosol]
   Genes: PC1_RS02620 and PC1_RS11660

32. 3-phenylpropionate transport via proton symport, reversible
   H+ [extracellular space] + Phenylpropanoate [extracellular space] <=> H+ [cytosol] + Phenylpropanoate [cytosol]
   Genes: PC1_RS15075

33. L-arabinose transport via ABC system
   H2O [cytosol] + ATP [cytosol] + L-Arabinose [extracellular space] => ADP [cytosol] + Phosphate [cytosol] + H+ [cytosol] + L-Arabinose [cytosol]
   Genes: PC1_RS10100 or PC1_RS10105 or PC1_RS10110

34. ATP phosphohydrolase (disaccharide-importing), EC 3.6.3.18
   H2O [cytosol] + ATP [cytosol] + Amylotriose [extracellular space] => ADP [cytosol] + Phosphate [cytosol] + H+ [cytosol] + Amylotriose [cytosol]
   Genes: (PC1_RS12075 and PC1_RS14640 and PC1_RS01770 and PC1_RS09075) or (PC1_RS14655 and PC1_RS14660 and PC1_RS14665 and PC1_RS14650 and PC1_RS03710)

35. D-galacturonate transport via proton symport, reversible, EC 2.A.1.14.-
   H+ [extracellular space] + D-Galacturonate [extracellular space] <=> H+ [cytosol] + D-Galacturonate [cytosol]
   Genes: PC1_RS02620 and PC1_RS11660

36. Fumarate transport via proton symport (2 H)
   2 H+ [extracellular space] + Fumarate [extracellular space] <=> 2 H+ [cytosol] + Fumarate [cytosol]
   Genes: PC1_RS00410

37. ATP phosphohydrolase (polar-amino-acid-importing), EC 3.6.3.21
   H2O [cytosol] + ATP [cytosol] + L-Aspartate [extracellular space] => ADP [cytosol] + Phosphate [cytosol] + L-Aspartate [cytosol] + H+ [cytosol]
   Genes: PC1_RS01175 and PC1_RS05925 and PC1_RS05940 and PC1_RS05935 and PC1_RS01170 and PC1_RS05930 and PC1_RS01180 and PC1_RS21360 and PC1_RS19880

38. Maltose-ABC transport, EC 3.6.3.18, 3.6.3.19, 3.A.1.1.-
   H2O [cytosol] + ATP [cytosol] + Maltose [extracellular space] => ADP [cytosol] + Phosphate [cytosol] + H+ [cytosol] + Maltose [cytosol]
   Genes: (PC1_RS12075 and PC1_RS14640 and PC1_RS01770 and PC1_RS09075) or (PC1_RS14650 and PC1_RS03710) or (PC1_RS14665 and PC1_RS14655 and PC1_RS14660)

39. ATP phosphohydrolase (polar-amino-acid-importing), EC 3.6.3.21
   H2O [cytosol] + ATP [cytosol] + L-Glutamate [extracellular space] => ADP [cytosol] + Phosphate [cytosol] + L-Glutamate [cytosol] + H+ [cytosol]
   Genes: PC1_RS01175 and PC1_RS05925 and PC1_RS05940 and PC1_RS05935 and PC1_RS01170 and PC1_RS05930 and PC1_RS01180 and PC1_RS21360 and PC1_RS19880

40. Isethionate transport via ABC system
   H2O [cytosol] + ATP [cytosol] + Isethionate [extracellular space] => ADP [cytosol] + Phosphate [cytosol] + H+ [cytosol] + Isethionate [cytosol]
   Genes: PC1_RS00130 and PC1_RS00710 and PC1_RS00115 and PC1_RS00730 and PC1_RS00120 and PC1_RS07150 and PC1_RS07160 and PC1_RS18665 and PC1_RS07155 and PC1_RS00735

41. butanesulfonate transport via ABC system
   H2O [cytosol] + ATP [cytosol] + butanesulfonate [extracellular space] => ADP [cytosol] + Phosphate [cytosol] + H+ [cytosol] + butanesulfonate [cytosol]
   Genes: PC1_RS18665 and PC1_RS00130 and PC1_RS00710 and PC1_RS00115 and PC1_RS00120 and PC1_RS00730 and PC1_RS07150 and PC1_RS07160 and PC1_RS07155 and PC1_RS00735

42. Glycine betaine transport via ABC system, EC 3.A.1.12.-
   H2O [cytosol] + ATP [cytosol] + BET [extracellular space] => ADP [cytosol] + Phosphate [cytosol] + H+ [cytosol] + BET [cytosol]
   Genes: PC1_RS16525 or PC1_RS16535

43. D-galactarte transport via proton symport, reversible, EC 2.A.3.1.-
   H+ [extracellular space] + D-Mucic acid [extracellular space] <=> H+ [cytosol] + D-Mucic acid [cytosol]
   Genes: PC1_RS16950

44. Malate transport via proton symport (2 H)
   2 H+ [extracellular space] + L-Malate [extracellular space] <=> 2 H+ [cytosol] + L-Malate [cytosol]
   Genes: PC1_RS00410

45. formate transport in via proton symport
   Formate [extracellular space] + H+ [extracellular space] <=> Formate [cytosol] + H+ [cytosol]
   Genes: PC1_RS08635

46. nonpolar-amino-acid-transporting ATPase, EC 3.6.3.22
   H2O [cytosol] + ATP [cytosol] + L-Proline [extracellular space] => ADP [cytosol] + Phosphate [cytosol] + H+ [cytosol] + L-Proline [cytosol]
   Genes: PC1_RS16525 or PC1_RS16535

47. manganese transport in via proton symport, EC 2.A.55.-.-
   Mn2+ [extracellular space] + H+ [extracellular space] => Mn2+ [cytosol] + H+ [cytosol]
   Genes: PC1_RS03670

48. ATP phosphohydrolase (polar-amino-acid-importing), EC 3.6.3.21, 3.A.1.3.-
   H2O [cytosol] + ATP [cytosol] + L-Arginine [extracellular space] => ADP [cytosol] + Phosphate [cytosol] + L-Arginine [cytosol] + H+ [cytosol]
   Genes: PC1_RS08485 or PC1_RS08475 or PC1_RS08495 or PC1_RS08480

49. monosaccharide-transporting ATPase, EC 3.6.3.17
   H2O [cytosol] + ATP [cytosol] + D-Ribose [extracellular space] => ADP [cytosol] + Phosphate [cytosol] + H+ [cytosol] + D-Ribose [cytosol]
   Genes: PC1_RS08285 and PC1_RS18370 and PC1_RS13515 and PC1_RS18365 and PC1_RS21190 and PC1_RS21180 and PC1_RS13505 and PC1_RS08290 and PC1_RS21175 and PC1_RS21185

50. sulfoacetate transport via ABC system
   H2O [cytosol] + ATP [cytosol] + Sulfoacetate [extracellular space] => ADP [cytosol] + Phosphate [cytosol] + H+ [cytosol] + Sulfoacetate [cytosol]
   Genes: PC1_RS18665 and PC1_RS00130 and PC1_RS00710 and PC1_RS00115 and PC1_RS00120 and PC1_RS00730 and PC1_RS07150 and PC1_RS07160 and PC1_RS07155 and PC1_RS00735

51. maltohexaose transport via ABC system
   H2O [cytosol] + ATP [cytosol] + Maltohexaose [extracellular space] => ADP [cytosol] + Phosphate [cytosol] + H+ [cytosol] + Maltohexaose [cytosol]
   Genes: (PC1_RS12075 and PC1_RS14640 and PC1_RS01770 and PC1_RS09075) or PC1_RS14660 or PC1_RS14665 or (PC1_RS14650 and PC1_RS03710) or PC1_RS14655

52. Cyanate transport via proton symport
   H+ [extracellular space] + Cyanate [extracellular space] <=> H+ [cytosol] + Cyanate [cytosol]
   Genes: PC1_RS07935

53. nonpolar-amino-acid-transporting ATPase, EC 3.6.3.22
   H2O [cytosol] + ATP [cytosol] + L-Isoleucine [extracellular space] => ADP [cytosol] + Phosphate [cytosol] + H+ [cytosol] + L-Isoleucine [cytosol]
   Genes: PC1_RS00525 or PC1_RS00515 or PC1_RS00520 or PC1_RS00510

54. methanesulfonate transport via ABC system
   H2O [cytosol] + ATP [cytosol] + methanesulfonate [extracellular space] => ADP [cytosol] + Phosphate [cytosol] + H+ [cytosol] + methanesulfonate [cytosol]
   Genes: PC1_RS00130 and PC1_RS00710 and PC1_RS00115 and PC1_RS00730 and PC1_RS00120 and PC1_RS07150 and PC1_RS07160 and PC1_RS18665 and PC1_RS07155 and PC1_RS00735

55. ATP phosphohydrolase (polar-amino-acid-importing), EC 3.6.3.21, 7.4.2.1
   H2O [cytosol] + ATP [cytosol] + L-Glutamine [extracellular space] => ADP [cytosol] + Phosphate [cytosol] + L-Glutamine [cytosol] + H+ [cytosol]
   Genes: PC1_RS07910 and PC1_RS16735

56. nonpolar-amino-acid-transporting ATPase, EC 3.6.3.22
   H2O [cytosol] + ATP [cytosol] + L-Valine [extracellular space] => ADP [cytosol] + Phosphate [cytosol] + H+ [cytosol] + L-Valine [cytosol]
   Genes: PC1_RS00525 or PC1_RS00515 or PC1_RS00520 or PC1_RS00510

57. Lactose transport via proton symport
   H+ [extracellular space] + LACT [extracellular space] <=> H+ [cytosol] + LACT [cytosol]
   Genes: PC1_RS06815 and PC1_RS03170

58. L-rhamnose transport via proton symport
   H+ [extracellular space] + L-Rhamnose [extracellular space] <=> H+ [cytosol] + L-Rhamnose [cytosol]
   Genes: PC1_RS02145

59. thiamine transport via ABC system, EC 7.6.2.p
   H2O [cytosol] + ATP [cytosol] + Thiamin [extracellular space] => ADP [cytosol] + Phosphate [cytosol] + H+ [cytosol] + Thiamin [cytosol]
   Genes: PC1_RS18035 and PC1_RS18030 and PC1_RS18040

Genes: PC1_RS20745, PC1_RS20740, PC1_RS20750, PC1_RS00930, PC1_RS15385, PC1_RS12230, PC1_RS12220, PC1_RS03885, PC1_RS01655, PC1_RS08250, PC1_RS08240, PC1_RS01650, PC1_RS00625, PC1_RS09365, PC1_RS00610, PC1_RS00620, PC1_RS00615, PC1_RS06900, PC1_RS11765, PC1_RS02505, PC1_RS07030, PC1_RS00525, PC1_RS00515, PC1_RS00520, PC1_RS00510, PC1_RS00505, PC1_RS20805, PC1_RS12075, PC1_RS14640, PC1_RS01770, PC1_RS09075, PC1_RS16680, PC1_RS16675, PC1_RS06860, PC1_RS11015, PC1_RS08385, PC1_RS11025, PC1_RS08395, PC1_RS00410, PC1_RS03545, PC1_RS13845, PC1_RS13840, PC1_RS19315, PC1_RS13830, PC1_RS13835, PC1_RS01765, PC1_RS00130, PC1_RS18665, PC1_RS00710, PC1_RS00115, PC1_RS00120, PC1_RS00730, PC1_RS07150, PC1_RS07160, PC1_RS07155, PC1_RS00735, PC1_RS06995, PC1_RS07010, PC1_RS19510, PC1_RS03760, PC1_RS06735, PC1_RS09265, PC1_RS11065, PC1_RS08455, PC1_RS08460, PC1_RS11070, PC1_RS11100, PC1_RS11075, PC1_RS08450, PC1_RS09270, PC1_RS09260, PC1_RS09255, PC1_RS01235, PC1_RS06030, PC1_RS12085, PC1_RS06760, PC1_RS02690, PC1_RS20310, PC1_RS03735, PC1_RS02620, PC1_RS11660, PC1_RS15075, PC1_RS10100, PC1_RS10105, PC1_RS10110, PC1_RS14655, PC1_RS14660, PC1_RS14665, PC1_RS14650, PC1_RS03710, PC1_RS03755, PC1_RS01175, PC1_RS05925, PC1_RS05940, PC1_RS05935, PC1_RS01170, PC1_RS05930, PC1_RS01180, PC1_RS21360, PC1_RS19880, PC1_RS09575, PC1_RS19685, PC1_RS09580, PC1_RS19690, PC1_RS19705, PC1_RS09585, PC1_RS16525, PC1_RS16535, PC1_RS16950, PC1_RS08635, PC1_RS03670, PC1_RS12360, PC1_RS03880, PC1_RS08485, PC1_RS08475, PC1_RS08495, PC1_RS08480, PC1_RS13680, PC1_RS08285, PC1_RS18370, PC1_RS13515, PC1_RS18365, PC1_RS21190, PC1_RS21180, PC1_RS13505, PC1_RS08290, PC1_RS21175, PC1_RS21185, PC1_RS07935, PC1_RS07910, PC1_RS16735, PC1_RS06815, PC1_RS03170, PC1_RS02145, PC1_RS18035, PC1_RS18030, PC1_RS18040

Subsystem: Transport, Inner Membrane